Methane metabolism in Enterobacter aerogenes KCTC 2190
Subsystem of AGORA 1.03 Enterobacter aerogenes KCTC 2190, a genome-scale metabolic model of Enterobacter aerogenes KCTC 2190. It holds 3 reactions and 2 genes.

1. 6-phospho-3-hexuloisomerase (6P3HXI)
   D-arabino-6-Phospho-hex-3-ulose <=> D-Fructose 6-phosphate  (cytosol)
   Genes: g.55.peg.495

2. formaldehyde dehydrogenase (FALDH2), EC 1.1.1, 1.1.1.284
   hydroxymethylglutathione + NAD+ <=> S-formylglutathionate(1-) + H+ + NADH  (cytosol)
   Genes: g.55.peg.3715

3. S-(hydroxymethyl)glutathione:NADP+ oxidoreductase (SHMGTyOX)
   S-(hydroxymethyl)glutathione(1-) + NADP+ <=> S-formylglutathionate(1-) + H+ + NADPH  (cytosol)
   Genes: g.55.peg.3715